Glyoxylate and dicarboxylate metabolism in Staphylococcus aureus subsp. aureus N315
Subsystem of 158879.11 (emmamglass/PATHGENN), a genome-scale metabolic model of Staphylococcus aureus subsp. aureus N315. It holds 7 reactions and 18 genes.
The model file names no subsystems; reactions are grouped by the subsystem or pathway that their identifiers have in BiGG, VMH, KEGG or MetaCyc, so a group may be only a fragment of its pathway.
Gene identifiers with a prefix, such as ggh:GHH_c22030, appear to be sequence matches in KEGG and can belong to other species.

- (R)-3-Hydroxybutanoyl-CoA ⇌ Crotonyl-CoA + H2O in the cytosol. (3R)-3-Hydroxybutanoyl-CoA hydro-lyase (EC 4.2.1.55), encoded by ggh:GHH_c22030.
- Tetrahydrofolate + NAD + Glycine ⇌ 5-10-Methylenetetrahydrofolate + NADH + CO2 + NH3 in the cytosol. Aminomethyltransferase (EC 1.4.4.2, 1.8.1.4, 2.1.2.10), encoded by sau:SA1366 or snl:BJD96_01255 or sau:SA1367 or sau:SA0946 or sau:SA0760 or sau:SA1365 or sau:SA1349.
- NAD + Formate → NADH + CO2 in the cytosol. Nad+ Oxidoreductase (EC 1.17.1.9, 1.2.1.2), encoded by sau:SA2102 or sau:SA0171.
- 2 H2O2 → 2 H2O + O2 in the cytosol. CAT (EC 1.11.1.21, 1.11.1.6), encoded by rsa:RSal33209_0845 or sau:SA1170.
- 2-Phosphoglycolate + H2O → Phosphate + Glycolate in the cytosol. Phosphoglycolate Phosphatase, Glyoxysomal (EC 3.1.3.18), encoded by ccel:CCDG5_1790 or sav:SAV0572 or sau:SA0513.
- NAD + Glycolate ⇌ NADH + Glyoxalate + H+ in the cytosol. Glycolate dehydrogenase (NAD) (EC 1.1.1.26, 1.1.1.29, 1.1.99.14), encoded by sav:SAV2305 or sav:SAV0930.
- NADP + Glycolate ⇌ NADPH + Glyoxalate + H+ in the cytosol. Glyoxylate Reductase (Nadp+) (EC 1.1.1.26, 1.1.1.79), encoded by bpf:BpOF4_16080.